Arginine biosynthesis - Haemophilus influenzae CGSHiCZ412602
KEGG pathway hia00220
Organism: Haemophilus influenzae CGSHiCZ412602 (Prokaryotes > Bacteria > other Gammaproteobacteria > Haemophilus)
Genes are placed on KEGG's reference pathway by orthology. The organism may not use every step.
Class: Metabolism > Amino acid metabolism

Arginine biosynthesis, ornithine => arginine (module M00844, complete in this genome)
Step 1: Carbamoyl phosphate + L-Ornithine => L-Citrulline. Carbamoyl phosphate + L-Ornithine <=> Orthophosphate + L-Citrulline (R01398, EC 2.1.3.3). Catalysed by ornithine carbamoyltransferase: H733_0477.
Step 2: L-Citrulline + L-Aspartate => N-(L-Arginino)succinate. ATP + L-Citrulline + L-Aspartate <=> AMP + Diphosphate + N-(L-Arginino)succinate (R01954, EC 6.3.4.5). Catalysed by argininosuccinate synthase: H733_0758.
Step 3: N-(L-Arginino)succinate => L-Arginine + Fumarate. N-(L-Arginino)succinate <=> Fumarate + L-Arginine (R01086, EC 4.3.2.1). Catalysed by argininosuccinate lyase: H733_1636.

Further reactions
  Ammonia => L-Glutamine. ATP + L-Glutamate + Ammonia <=> ADP + Orthophosphate + L-Glutamine (R00253, EC 6.3.1.2). Catalysed by glutamine synthetase: H733_1580.
  Ammonia <=> Carbamoyl phosphate. ATP + Ammonia + HCO3- <=> ADP + Carbamoyl phosphate + H2O (R00150, EC 2.7.2.2). Catalysed by carbamate kinase: arcC (H733_0476).
  L-Glutamate <=> Ammonia. L-Glutamate + NADP+ + H2O <=> 2-Oxoglutarate + Ammonia + NADPH + H+ (R00248, EC 1.4.1.4). Catalysed by glutamate dehydrogenase (NADP+): gdhA (H733_0074).
  Urea => Ammonia + HCO3-. Urea + 2 H2O <=> HCO3- + 2 Ammonia (R13420, EC 3.5.1.5). Catalysed by urease subunit alpha: H733_0422; urease subunit beta: H733_0423; urease subunit gamma: H733_0424.
  2-Oxoglutarate => L-Glutamate. L-Alanine + 2-Oxoglutarate <=> Pyruvate + L-Glutamate (R00258, EC 2.6.1.2). Catalysed by alanine-synthesizing transaminase: H733_0182.
  2-Oxoglutarate => L-Glutamate. L-Aspartate + 2-Oxoglutarate <=> Oxaloacetate + L-Glutamate (R00355, EC 2.6.1.1). Catalysed by aspartate aminotransferase: aspC (H733_1208).

Modules complete in this genome
  Arginine biosynthesis, ornithine => arginine (M00844)
